A KEGG organism pathway
Organism: Daktulosphaira vitifoliae (grape phylloxera) (Eukaryotes > Animals > Insects > other Insecta)
Genes are placed on KEGG's reference pathway by orthology. The organism may not use every step.

[Reaction sequence 1]
Step 1: ADP => dADP. dADP + Thioredoxin disulfide + H2O <=> Thioredoxin + ADP (R02017, EC 1.17.4.1). Catalysed by ribonucleoside-diphosphate reductase subunit M1: RnrL (126906781), 126906782; ribonucleoside-diphosphate reductase subunit M2: RnrS (126907153).
Step 2: dADP <=> dATP. ATP + dADP <=> ADP + dATP (R01137, EC 2.7.4.6). Catalysed by nucleoside-diphosphate kinase: 126894879, awd (126896120).
Step 3: New starting compound: GDP => dGDP. dGDP + Thioredoxin disulfide + H2O <=> GDP + Thioredoxin (R02019, EC 1.17.4.1). Catalysed by ribonucleoside-diphosphate reductase subunit M1: RnrL, 126906782; ribonucleoside-diphosphate reductase subunit M2: RnrS.
Step 4: dGDP <=> dGTP. ATP + dGDP <=> ADP + dGTP (R01857, EC 2.7.4.6). Catalysed by nucleoside-diphosphate kinase: 126894879, awd.
Step 5: New starting compound: CDP => dCDP. dCDP + Thioredoxin disulfide + H2O <=> Thioredoxin + CDP (R02024, EC 1.17.4.1). Catalysed by ribonucleoside-diphosphate reductase subunit M1: RnrL, 126906782; ribonucleoside-diphosphate reductase subunit M2: RnrS.
Step 6: dCDP <=> dCTP. ATP + dCDP <=> ADP + dCTP (R02326, EC 2.7.4.6). Catalysed by nucleoside-diphosphate kinase: 126894879, awd.
Step 7: New starting compound: UDP <=> dUDP. dUDP + Thioredoxin disulfide + H2O <=> Thioredoxin + UDP (R02018, EC 1.17.4.1). Catalysed by ribonucleoside-diphosphate reductase subunit M1: RnrL, 126906782; ribonucleoside-diphosphate reductase subunit M2: RnrS.
Step 8: dUDP <=> dUTP. ATP + dUDP <=> ADP + dUTP (R02331, EC 2.7.4.6). Catalysed by nucleoside-diphosphate kinase: 126894879, awd.

[Reaction sequence 2]
Step 1: UDP <=> dUDP. Reaction R02018 (RnrL, 126906782, RnrS), as in step 7 of reaction sequence 1.
Step 2: dUDP <=> dUTP. Reaction R02331 (126894879, awd), as in step 8 of reaction sequence 1.
Step 3: dUTP => dUMP. dUTP + H2O <=> dUMP + Diphosphate (R02100, EC 3.6.1.23). Catalysed by dUTP diphosphatase: 126900339, 126906950, 126908901, 126908941, 126909364.
Step 4: dUMP => dTMP. dUMP + 5,10-Methylenetetrahydrofolate <=> Dihydrofolate + dTMP (R02101, EC 2.1.1.45). Catalysed by thymidylate synthase: 126896707.
Step 5: dTMP => dTDP. ATP + dTMP <=> ADP + dTDP (R02094, EC 2.7.4.9). Catalysed by dTMP kinase: 126903764.
Step 6: dTDP <=> dTTP. ATP + dTDP <=> ADP + dTTP (R02093, EC 2.7.4.6). Catalysed by nucleoside-diphosphate kinase: 126894879, awd.

[Reaction sequence 3]
Step 1: IMP => N6-(1,2-Dicarboxyethyl)-AMP. GTP + IMP + L-Aspartate <=> GDP + Orthophosphate + N6-(1,2-Dicarboxyethyl)-AMP (R01135, EC 6.3.4.4). Catalysed by adenylosuccinate synthase: Adss (126898317).
Step 2: N6-(1,2-Dicarboxyethyl)-AMP => AMP. N6-(1,2-Dicarboxyethyl)-AMP <=> Fumarate + AMP (R01083, EC 4.3.2.2). Catalysed by adenylosuccinate lyase: Adsl (126896254).
Step 3: AMP <=> ADP. ATP + AMP <=> 2 ADP (R00127, EC 2.7.4.3). Catalysed by adenylate kinase: Ak1 (126899648), Ak2 (126910307); adenylate kinase: Ak6 (126896348). Alternatively: Nucleoside triphosphate + AMP <=> NDP + ADP (R00333, EC 2.7.4.10). Catalysed by nucleoside-triphosphate--adenylate kinase: Ak3 (126900187).
Step 4: ADP <=> ATP. ATP + NDP <=> ADP + Nucleoside triphosphate (R00331, EC 2.7.4.6). Catalysed by nucleoside-diphosphate kinase: 126894879, awd.

[Reaction sequence 4]
Step 1: IMP => Xanthosine 5'-phosphate. IMP + NAD+ + H2O <=> Xanthosine 5'-phosphate + NADH + H+ (R01130, EC 1.1.1.205). Catalysed by IMP dehydrogenase: ras (126899519).
Step 2: Xanthosine 5'-phosphate => GMP. ATP + Xanthosine 5'-phosphate + Ammonia <=> AMP + Diphosphate + GMP (R01230, EC 6.3.5.2). Catalysed by GMP synthase (glutamine-hydrolysing): bur (126895160). Alternatively: ATP + Xanthosine 5'-phosphate + L-Glutamine + H2O <=> AMP + Diphosphate + GMP + L-Glutamate (R01231, EC 6.3.5.2). Catalysed by GMP synthase (glutamine-hydrolysing): bur.
Step 3: GMP <=> GDP. ATP + GMP <=> ADP + GDP (R00332, EC 2.7.4.8). Catalysed by guanylate kinase: 126903744.
Step 4: GDP <=> GTP. ATP + GDP <=> ADP + GTP (R00330, EC 2.7.4.6). Catalysed by nucleoside-diphosphate kinase: 126894879, awd.

[Reaction sequence 5]
Step 1: UMP <=> UDP. ATP + UMP <=> ADP + UDP (R00158, EC 2.7.4.14). Catalysed by UMP-CMP kinase: Dak1 (126905963).
Step 2: UDP <=> UTP. ATP + UDP <=> ADP + UTP (R00156, EC 2.7.4.6). Catalysed by nucleoside-diphosphate kinase: 126894879, awd.
Step 3: UTP => CTP. ATP + UTP + Ammonia <=> ADP + Orthophosphate + CTP (R00571, EC 6.3.4.2). Catalysed by CTP synthase: Ctps (126894130). Alternatively: ATP + UTP + L-Glutamine + H2O <=> ADP + Orthophosphate + CTP + L-Glutamate (R00573, EC 6.3.4.2). Catalysed by CTP synthase: Ctps.
Step 4: CTP <=> CDP. ATP + CDP <=> ADP + CTP (R00570, EC 2.7.4.6). Catalysed by nucleoside-diphosphate kinase: 126894879, awd.

[Reaction sequence 6 (genes listed for only part of it)]
Step 1: AMP => IMP. AMP + H2O <=> IMP + Ammonia (R00181, EC 3.5.4.6). Catalysed by AMP deaminase: 126897182.
Step 2: IMP => Inosine. IMP + H2O <=> Inosine + Orthophosphate (R01126, EC 3.1.3.5). Catalysed by 5'-nucleotidase: 126895356, Nt5b (126899761); 5'-nucleotidase: 126899937, 126906082, 126907925.
Step 3: From the substrate of step 1: AMP => Adenosine. AMP + H2O <=> Adenosine + Orthophosphate (R00183, EC 3.1.3.5). Catalysed by 5'-nucleotidase: 126895356, Nt5b; 5'-nucleotidase: 126899937, 126906082, 126907925.
Step 4: Adenosine => Inosine. Reaction R01560. No gene is listed for this step.
Step 5: Inosine <=> Hypoxanthine. Reaction R01863. No gene is listed for this step.
Step 6: Hypoxanthine => Xanthine. Hypoxanthine + NAD+ + H2O <=> Xanthine + NADH + H+ (R01768, EC 1.17.1.4). Catalysed by xanthine dehydrogenase/oxidase: ry (126903526). Alternatively: Hypoxanthine + Oxygen + H2O <=> Xanthine + Hydrogen peroxide (R01769, EC 1.17.3.2). Catalysed by xanthine dehydrogenase/oxidase: ry.
Step 7: Xanthine => Urate. Xanthine + NAD+ + H2O <=> Urate + NADH + H+ (R02103, EC 1.17.1.4). Catalysed by xanthine dehydrogenase/oxidase: ry. Alternatively: Xanthine + H2O + Oxygen <=> Urate + Hydrogen peroxide (R02107, EC 1.17.3.2). Catalysed by xanthine dehydrogenase/oxidase: ry.

[Further reactions]
  GMP => Guanosine. GMP + H2O <=> Guanosine + Orthophosphate (R01227, EC 3.1.3.5). Catalysed by 5'-nucleotidase: 126895356, Nt5b; 5'-nucleotidase: 126899937, 126906082, 126907925.
  Adenine <=> AMP. AMP + Diphosphate <=> Adenine + 5-Phospho-alpha-D-ribose 1-diphosphate (R00190, EC 2.4.2.7). Catalysed by adenine phosphoribosyltransferase: 126895222, 126895224.
  GDP => GMP. GDP + H2O <=> GMP + Orthophosphate (R00328, EC 3.6.1.6). Catalysed by ectonucleoside triphosphate diphosphohydrolase 5/6: NTPase (126896200); soluble calcium-activated nucleotidase 1: 126894326, 126904088, 126904093, 126910485.
  GMP => IMP. IMP + Ammonia + NADP+ <=> GMP + NADPH + H+ (R01134, EC 1.7.1.7). Catalysed by GMP reductase: 126907039.
  Deoxyguanosine => dGMP. ATP + Deoxyguanosine <=> ADP + dGMP (R01967, EC 2.7.1.145). Catalysed by deoxynucleoside kinase: 126901113.
  dGMP => Deoxyguanosine. dGMP + H2O <=> Deoxyguanosine + Orthophosphate (R01968, EC 3.1.3.5). Catalysed by 5'-nucleotidase: 126895356, Nt5b; 5'-nucleotidase: 126899937, 126906082, 126907925.
  dGMP <=> dGDP. ATP + dGMP <=> ADP + dGDP (R02090, EC 2.7.4.8). Catalysed by guanylate kinase: 126903744.
  UMP => Uridine. UMP + H2O <=> Uridine + Orthophosphate (R00963, EC 3.1.3.5). Catalysed by 5'-nucleotidase: 126895356, Nt5b; 5'-nucleotidase: 126899937, 126906082, 126907925.
  Uridine => UMP. ATP + Uridine <=> ADP + UMP (R00964, EC 2.7.1.48). Catalysed by uridine kinase: Uck (126903586), l(2)k01209 (126903936).
  Uridine => UMP. GTP + Uridine <=> GDP + UMP (R00968, EC 2.7.1.48). Catalysed by uridine kinase: Uck, l(2)k01209.
  Uridine <=> Uracil. Uridine + Orthophosphate <=> Uracil + alpha-D-Ribose 1-phosphate (R01876, EC 2.4.2.3). Catalysed by uridine phosphorylase: 126903992.
  CMP => Cytidine. CMP + H2O <=> Cytidine + Orthophosphate (R00511, EC 3.1.3.5, 3.1.3.91). Catalysed by 5'-nucleotidase: 126895356, Nt5b; 5'-nucleotidase: 126899937, 126906082, 126907925; 7-methylguanosine nucleotidase: cN-IIIB (126899312).
  Cytidine => CMP. ATP + Cytidine <=> ADP + CMP (R00513, EC 2.7.1.48). Catalysed by uridine kinase: Uck, l(2)k01209.
  CMP <=> CDP. ATP + CMP <=> ADP + CDP (R00512, EC 2.7.4.14). Catalysed by UMP-CMP kinase: Dak1.
  Cytidine => CMP. GTP + Cytidine <=> GDP + CMP (R00517, EC 2.7.1.48). Catalysed by uridine kinase: Uck, l(2)k01209.
  Cytidine => Uridine. Cytidine + H2O <=> Uridine + Ammonia (R01878, EC 3.5.4.5). Catalysed by cytidine deaminase: 126894198.
  dCMP => dUMP. dCMP + H2O <=> dUMP + Ammonia (R01663, EC 3.5.4.12). Catalysed by dCMP deaminase: 126907466.
  dUMP => dUDP. ATP + dUMP <=> ADP + dUDP (R02098, EC 2.7.4.9). Catalysed by dTMP kinase: 126903764.
  dUMP => Deoxyuridine. dUMP + H2O <=> Deoxyuridine + Orthophosphate (R02102, EC 3.1.3.5). Catalysed by 5'-nucleotidase: 126895356, Nt5b; 5'-nucleotidase: 126899937, 126906082, 126907925.
  Deoxyuridine => dUMP. ATP + Deoxyuridine <=> ADP + dUMP (R02099, EC 2.7.1.145, 2.7.1.21). Catalysed by thymidine kinase: 126897220; deoxynucleoside kinase: 126901113.
  dCMP => Deoxycytidine. dCMP + H2O <=> Deoxycytidine + Orthophosphate (R01664, EC 3.1.3.5). Catalysed by 5'-nucleotidase: 126895356, Nt5b; 5'-nucleotidase: 126899937, 126906082, 126907925.
  Deoxycytidine => dCMP. ATP + Deoxycytidine <=> ADP + dCMP (R01666, EC 2.7.1.145). Catalysed by deoxynucleoside kinase: 126901113.
  dCMP <=> dCDP. ATP + dCMP <=> ADP + dCDP (R01665, EC 2.7.4.14). Catalysed by UMP-CMP kinase: Dak1.
  Deoxycytidine => Deoxyuridine. Deoxycytidine + H2O <=> Deoxyuridine + Ammonia (R02485, EC 3.5.4.5). Catalysed by cytidine deaminase: 126894198.
  dTMP => Thymidine. dTMP + H2O <=> Thymidine + Orthophosphate (R01569, EC 3.1.3.5). Catalysed by 5'-nucleotidase: 126895356, Nt5b; 5'-nucleotidase: 126899937, 126906082, 126907925.
  Thymidine => dTMP. ATP + Thymidine <=> ADP + dTMP (R01567, EC 2.7.1.145, 2.7.1.21). Catalysed by thymidine kinase: 126897220; deoxynucleoside kinase: 126901113.
  Thymidine <=> Thymine. Thymidine + Orthophosphate <=> Thymine + 2-Deoxy-D-ribose 1-phosphate (R01570, EC 2.4.2.4). Catalysed by thymidine phosphorylase: 126907121.
  Xanthosine 5'-phosphate => Xanthosine. Xanthosine 5'-phosphate + H2O <=> Xanthosine + Orthophosphate (R02719, EC 3.1.3.5). Catalysed by 5'-nucleotidase: 126895356, Nt5b; 5'-nucleotidase: 126899937, 126906082, 126907925.
  XTP => Xanthosine 5'-phosphate. XTP + H2O <=> Xanthosine 5'-phosphate + Diphosphate (R02720, EC 3.6.1.66). Catalysed by XTP/dITP diphosphohydrolase: 126898953.
  dIDP <=> dITP. ATP + dIDP <=> ADP + dITP (R03530, EC 2.7.4.6). Catalysed by nucleoside-diphosphate kinase: 126894879, awd.
  dITP => 2'-Deoxyinosine 5'-phosphate. dITP + H2O <=> 2'-Deoxyinosine 5'-phosphate + Diphosphate (R03531, EC 3.6.1.66). Catalysed by XTP/dITP diphosphohydrolase: 126898953.
  2'-Deoxyinosine 5'-phosphate => Deoxyinosine. 2'-Deoxyinosine 5'-phosphate + H2O <=> Deoxyinosine + Orthophosphate (R12958, EC 3.1.3.5). Catalysed by 5'-nucleotidase: 126895356, Nt5b; 5'-nucleotidase: 126899937, 126906082, 126907925.
  dIDP => 2'-Deoxyinosine 5'-phosphate. dIDP + H2O <=> 2'-Deoxyinosine 5'-phosphate + Orthophosphate (R10235, EC 3.6.1.64). Catalysed by U8 snoRNA-decapping enzyme: 126907752.
  IDP <=> ITP. ATP + IDP <=> ADP + ITP (R00722, EC 2.7.4.6). Catalysed by nucleoside-diphosphate kinase: 126894879, awd.
  IDP => IMP. IDP + H2O <=> IMP + Orthophosphate (R00961, EC 3.6.1.6, 3.6.1.64). Catalysed by ectonucleoside triphosphate diphosphohydrolase 5/6: NTPase; soluble calcium-activated nucleotidase 1: 126894326, 126904088, 126904093, 126910485; U8 snoRNA-decapping enzyme: 126907752.
  dAMP <=> dADP. ATP + dAMP <=> ADP + dADP (R01547, EC 2.7.4.3). Catalysed by adenylate kinase: Ak1, Ak2; adenylate kinase: Ak6.
  dAMP => Deoxyadenosine. dAMP + H2O <=> Deoxyadenosine + Orthophosphate (R02088, EC 3.1.3.5). Catalysed by 5'-nucleotidase: 126895356, Nt5b; 5'-nucleotidase: 126899937, 126906082, 126907925.
  Deoxyadenosine => dAMP. ATP + Deoxyadenosine <=> ADP + dAMP (R02089, EC 2.7.1.145). Catalysed by deoxynucleoside kinase: 126901113.

This pathway is Nucleotide metabolism - Daktulosphaira vitifoliae (grape phylloxera).
KEGG pathway dvt01232
Class: Pathway map

[Modules complete in this genome]
  Adenine ribonucleotide biosynthesis, IMP => ADP,ATP (M00049)
  Guanine ribonucleotide biosynthesis, IMP => GDP,GTP (M00050)
  Pyrimidine ribonucleotide biosynthesis, UMP => UDP/UTP,CDP/CTP (M00052)
  Deoxyribonucleotide biosynthesis, ADP/GDP/CDP/UDP => dATP/dGTP/dCTP/dUTP (M00053)
  Pyrimidine deoxyribonucleotide biosynthesis, UDP => dTTP (M00938)
